561180.13 (emmamglass/ProbioticsAndWomensHealth): Tryptophan metabolism
Organism: Bifidobacterium gallicum DSM 20093 = LMG 11596
10 reactions and 5 genes.
The model file names no subsystems; reactions are grouped by the subsystem or pathway that their identifiers have in BiGG, VMH, KEGG or MetaCyc, so a group may be only a fragment of its pathway.
The model names genes by KEGG entries, such as bum:AXG89_32005. These are probably homologs, not this organism's own genes.

1. Aryl-formylamine amidohydrolase (rxn03362_c), EC 3.5.1.9
   5-Hydroxy-N-formylkynurenine + H2O ⇌ 5-Hydroxykynurenine + Formate + H+  (cytosol)
   Genes: bum:AXG89_32005

2. Arylformamidase (rxn34212_c), EC 3.5.1.9
   N-Formylkynurenine + H2O ⇌ Formate + L-Kynurenine + H+  (cytosol)
   Genes: bum:AXG89_32005

3. N-Formylanthranilate amidohydrolase (rxn00729_c), EC 3.5.1.9
   Formylanthranilate + H2O ⇌ Anthranilate + Formate + H+  (cytosol)
   Genes: bum:AXG89_32005

4. L-Kynurenine hydrolase (rxn00728_c), EC 3.7.1.3
   L-Kynurenine + H2O → L-Alanine + H+ + Anthranilate  (cytosol)

5. Indole Acetamide Hydrolase (rxn38702_c), EC 3.5.1.4
   Indole-3-acetamide + H2O → Indoleacetate + NH3  (cytosol)
   Genes: lagg:B0E33_10030

6. Indole-3-acetaldehyde:NAD+ oxidoreductase (rxn31901_c), EC 1.2.1.3
   Indoleacetaldehyde + H2O + NAD ⇌ NADH + 2 H+ + Indoleacetate  (cytosol)
   Genes: gpa:GPA_08070

7. 5-Hydroxyindoleacetaldehyde:NAD+ oxidoreductase (rxn33432_c), EC 1.2.1.3
   5-Hydroxyindoleacetaldehyde + H2O + NAD ⇌ 5-Hydroxyindoleacetate + NADH + 2 H+  (cytosol)
   Genes: gpa:GPA_08070

8. Acetyl-CoA:aralkylamine N-acetyltransferase (rxn02084_c), EC 2.3.1.87
   Serotonin + Acetyl-CoA → N-Acetylserotonin + CoA + H+  (cytosol)
   Genes: pek:FFJ24_003525

9. 2-Aminomuconate Aminohydrolase (rxn02743_c), EC 3.5.99.5
   o-Aminomuconate + H2O → 4-Oxalocrotonate + NH3  (cytosol)
   Genes: sufl:FIL70_14010

10. L-tryptophan:oxygen 2,3-oxidoreductase (decyclizing) (rxn00478_c), EC 1.13.11.11, 1.13.11.52
   O2 + L-Tryptophan → N-Formylkynurenine  (cytosol)

Genes: bum:AXG89_32005, lagg:B0E33_10030, gpa:GPA_08070, pek:FFJ24_003525, sufl:FIL70_14010